Model Exported from COBRA Toolbox (emilpaulitz/PCM): MetaCyc:gamma-glutamyl cycle
Organism: an organism or community that the file does not name
3 reactions and 2 genes.

1. 5-oxo-L-proline amidohydrolase (ATP-hydrolysing) (R00251)
   2 H2O, water + Adenosine 5-triphosphate + 5-Oxoproline → Adenosine 5-diphosphate + Orthophosphate + Glutamate + 2 H+, proton  (chloroplast)
   Note: Evidence and GPR from Uniprot or BRENDA

2. L-cysteinylglycine dipeptidase (R00899_EXP_1)
   H2O, water + Cys-Gly → Glycine + Cysteine  (chloroplast)
   Genes: ATws_4_4G38190
   Note: Imported from aragem model, gpr from Uniprot

3. L-cysteinylglycine dipeptidase (R00899_EXP_2)
   H2O, water + Cys-Gly → Glycine + Cysteine  (chloroplast)
   Genes: ATws_4_4G38200
   Note: Imported from aragem model, gpr from Uniprot

Genes: ATws_4_4G38190, ATws_4_4G38200